One subsystem of AGORA2 Escherichia coli KTE181, a genome-scale metabolic model of Escherichia coli KTE181, version 2.01: 5 reactions and 4 genes.

reaction | equation | compartment | EC | gene rule | PMID
Dimethylallyltranstransferase | Dimethylallyl diphosphate + Isopentenyl diphosphate -> Geranyl diphosphate + Diphosphate | cytosol | 2.5.1.1 | A139_RS00785 and unknown genes and A139_RS09365 | -
Geranyltranstransferase | Geranyl diphosphate + Isopentenyl diphosphate -> Farnesyl diphosphate + Diphosphate | cytosol | 2.5.1.10 | (A139_RS00785 and A139_RS09365 and unknown genes or A139_RS00785 | -
Farnesyltranstransferase | Farnesyl diphosphate + Isopentenyl diphosphate -> 2-trans,6-trans,10-trans-geranylgeranyl diphosphate(3-) + Diphosphate | cytosol | 2.5.1.29 | A139_RS09365 | -
Farnesyltranstransferase (Trans, Trans, Cis-Geranylgeranyl Diphosphate-Generating) | Farnesyl diphosphate + Isopentenyl diphosphate -> Diphosphate + trans,trans,cis-Geranylgeranyl diphosphate | cytosol | 2.5.1.- | A139_RS02190 | -
Squalene epoxidase (nad[c]) | H+ + NADH + O2 + squalene -> (S)-2,3-epoxysqualene + H2O + NAD+ | cytosol | - | WP_071593479.1 | -

Subsystem: Cholesterol metabolism